SRR9220223.asm1 (Gibbons-Lab/2021_microbiome_course_data): Arginine and proline metabolism
Organism: an organism or community that the file does not name
58 reactions and 53 genes.
The model file names no subsystems; reactions are grouped by the subsystem or pathway that their identifiers have in BiGG, VMH, KEGG or MetaCyc, so a group may be only a fragment of its pathway.

1. Acetylornithine deacetylase, EC 3.5.1.14, 3.5.1.16
   N2-Acetyl-L-ornithine + H2O → Acetate + Ornithine  (cytosol)
   Genes: k141_25_62 or k141_300_81
   Rhea 15941, 15942; KEGG R00669; MetaNetX MNXR95377

2. Ornithine carbamoyltransferase, EC 2.1.3.3
   Carbamoyl phosphate + Ornithine ⇌ L-Citrulline + H+ + Phosphate  (cytosol)
   Genes: k141_308_15
   Rhea 19513, 19514; KEGG R01398; MetaNetX MNXR102137

3. Argininosuccinate synthase, EC 6.3.4.5
   L-Aspartate + ATP + L-Citrulline → AMP + N(omega)-(L-Arginino)succinate + H+ + Diphosphate  (cytosol)
   Genes: k141_25_65 or k141_98_50
   Rhea 10932, 10933; KEGG R01954; MetaNetX MNXR138060

4. Argininosuccinate lyase, EC 4.3.2.1
   N(omega)-(L-Arginino)succinate ⇌ L-Arginine + Fumarate  (cytosol)
   Genes: k141_25_65 or k141_98_50
   Rhea 24020, 24021; KEGG R01086; MetaNetX MNXR138059

5. Arginine decarboxylase, EC 4.1.1.19
   L-Arginine + H+ → Agmatine + CO2  (cytosol)
   Genes: k141_29_32 or k141_54_83
   Rhea 17641, 17642; KEGG R00566; MetaNetX MNXR95940

6. Agmatinase, EC 3.5.3.11
   Agmatine + H2O → Putrescine + Urea  (cytosol)
   Genes: k141_29_34
   Rhea 13929, 13930; KEGG R01157; MetaNetX MNXR95554

7. Putrescine Transaminase, EC 2.6.1.29, 2.6.1.82
   2-Oxoglutarate + Putrescine → 4-Aminobutanal + L-Glutamate  (cytosol)
   Genes: k141_66_5 or k141_71_6
   Rhea 23816, 23817; KEGG R01155; MetaNetX MNXR103337

8. Aminobutyraldehyde dehydrogenase, EC 1.2.1.-, 1.2.1.19, 1.2.1.3
   4-Aminobutanal + H2O + NAD+ → 4-Aminobutanoate + 2 H+ + NADH  (cytosol)
   Genes: k141_153_33 or k141_282_13 or k141_300_51
   Rhea 19105, 19106; KEGG R02549; MetaNetX MNXR95191

9. 4-aminobutyrate transaminase, EC 2.6.1.19
   4-Aminobutanoate + 2-Oxoglutarate → L-Glutamate + Succinic semialdehyde  (cytosol)
   Genes: k141_140_56 or k141_300_53 or k141_66_5
   Rhea 23352, 23353; KEGG R01648; MetaNetX MNXR95186

10. N-acetylglutamate synthase, EC 2.3.1.1
   Acetyl-CoA + L-Glutamate → N-Acetyl-L-glutamate + CoA + H+  (cytosol)
   Genes: k141_290_56 or k141_75_3
   Rhea 24292, 24293; KEGG R00259; MetaNetX MNXR95259

11. Acetylglutamate kinase, EC 2.7.2.8
   N-Acetyl-L-glutamate + ATP → N-Acetyl-L-glutamyl 5-phosphate + ADP  (cytosol)
   Genes: k141_25_64
   Rhea 14629, 14630; KEGG R02649; MetaNetX MNXR95256

12. N-acetyl-g-glutamyl-phosphate reductase, EC 1.2.1.38
   N-Acetyl-L-glutamate 5-semialdehyde + NADP+ + Phosphate ⇌ N-Acetyl-L-glutamyl 5-phosphate + H+ + NADPH  (cytosol)
   Genes: k141_25_63
   Rhea 21588, 21589; KEGG R03443; MetaNetX MNXR95530

13. Acetylornithine transaminase, EC 2.6.1.11
   N2-Acetyl-L-ornithine + 2-Oxoglutarate ⇌ N-Acetyl-L-glutamate 5-semialdehyde + L-Glutamate  (cytosol)
   Genes: k141_140_56 or k141_185_22 or k141_300_53 or k141_66_5 or k141_71_6
   Rhea 18049, 18050; KEGG R02283; MetaNetX MNXR95388

14. N-acetylornithine deacetylase
   N-Acetyl-L-glutamate 5-semialdehyde + H2O → Acetate + L-Glutamate 5-semialdehyde  (cytosol)
   Genes: k141_25_62
   Rhea 30503, 30504; MetaNetX MNXR101860

15. L-glutamate 5-semialdehyde dehydratase (spontaneous)
   L-Glutamate 5-semialdehyde → 1-Pyrroline-5-carboxylate + H2O + H+  (cytosol)
   Genes: none (spontaneous)
   Rhea 28234, 28235; KEGG R03314; MetaNetX MNXR99897

16. 1-pyrroline-5-carboxylate dehydrogenase, EC 1.2.1.88, 1.5.1.12
   1-Pyrroline-5-carboxylate + 2 H2O + NAD+ → L-Glutamate + H+ + NADH  (cytosol)
   Genes: k141_284_121
   Rhea 16417, 16418; KEGG R00707; MetaNetX MNXR102301

17. Glutamate 5-kinase, EC 2.7.2.11
   ATP + L-Glutamate → ADP + L-Glutamate 5-phosphate  (cytosol)
   Genes: k141_278_18 or k141_278_19
   Rhea 14877, 14878; KEGG R00239; MetaNetX MNXR100277

18. Glutamate-5-semialdehyde dehydrogenase, EC 1.2.1.41
   L-Glutamate 5-phosphate + H+ + NADPH → L-Glutamate 5-semialdehyde + NADP+ + Phosphate  (cytosol)
   Genes: k141_278_18
   Rhea 19541, 19542; KEGG R03313; MetaNetX MNXR99896

19. Ornithine transaminase, EC 2.6.1.13
   2-Oxoglutarate + Ornithine ⇌ L-Glutamate 5-semialdehyde + L-Glutamate  (cytosol)
   Genes: k141_140_56 or k141_185_22 or k141_71_6
   Rhea 25160, 25161; KEGG R00667; MetaNetX MNXR102220

20. 2-keto-4-methylthiobutyrate transamination, EC 2.6.1.5, 2.6.1.57
   2-keto-4-methylthiobutyrate + L-Glutamate → 2-Oxoglutarate + L-Methionine  (cytosol)
   Genes: k141_88_19
   Rhea 25796, 25797; KEGG R07396; MetaNetX MNXR95923

21. L erythro 4 Hydroxyglutamate2 oxoglutarate aminotransferase, EC 2.6.1.23
   2-Oxoglutarate + L erythro 4 Hydroxyglutamate → 4 Hydroxy 2 oxoglutarate + L-Glutamate  (cytosol)
   Genes: k141_134_103 or k141_153_28 or k141_23_20 or k141_243_27 or k141_295_75 or k141_88_19
   MetaNetX MNXR97908

22. Succinylornithine transaminase, EC 2.6.1.81
   2-Oxoglutarate + N2-Succinyl-L-ornithine → L-Glutamate + N2-Succinyl-L-glutamate 5-semialdehyde  (cytosol)
   Genes: k141_140_56 or k141_185_22
   Rhea 16953, 16954; KEGG R04217; MetaNetX MNXR104477

23. Succinylglutamic semialdehyde dehydrogenase, EC 1.2.1.71
   H2O + NAD+ + N2-Succinyl-L-glutamate 5-semialdehyde → 2 H+ + NADH + N2-Succinyl-L-glutamate  (cytosol)
   Genes: k141_140_54
   Rhea 10812, 10813; KEGG R05049; MetaNetX MNXR104368

24. Succinylglutamate desuccinylase, EC 3.5.1.96
   H2O + N2-Succinyl-L-glutamate → L-Glutamate + Succinate  (cytosol)
   Genes: k141_140_52
   Rhea 15169, 15170; KEGG R00411; MetaNetX MNXR104362

25. Glutamate 5 semialdehyde dehydrogenase, EC 1.2.1.41
   L-Glutamate 5-phosphate + H+ + NADH → L-Glutamate 5-semialdehyde + NAD+ + Phosphate  (cytosol)
   Genes: k141_278_18
   MetaNetX MNXR99898

26. Pyrroline-5-carboxylate reductase, EC 1.5.1.2
   1-Pyrroline-5-carboxylate + 2 H+ + NADPH → NADP+ + L-Proline  (cytosol)
   Genes: k141_263_38
   Rhea 14109, 14110; KEGG R01251; MetaNetX MNXR102302

27. Proline dehydrogenase, EC 1.5.-.-, 1.5.99.8
   FAD + L-Proline → 1-Pyrroline-5-carboxylate + FADH2 + H+  (cytosol)
   Genes: k141_284_121
   Rhea 26124, 26125; KEGG R10507; MetaNetX MNXR103187

28. Pyrroline-5-carboxylate reductase(nadh), EC 1.5.1.2, 1.5.99.8
   1-Pyrroline-5-carboxylate + 2 H+ + NADH → NAD+ + L-Proline  (cytosol)
   Genes: k141_263_38
   Rhea 14105, 14106; KEGG R01248; MetaNetX MNXR102303

29. Proline dehydrogenase (q8)
   L-Proline + Ubiquinone-8 → 1-Pyrroline-5-carboxylate + H+ + Ubiquinol-8  (cytosol)
   Genes: k141_284_121

30. PROR
   L-Proline ⇌ D-Proline + H+  (cytosol)

31. Succinate-semialdehyde dehydrogenase (NAD), EC 1.2.1.16, 1.2.1.24
   H2O + NAD+ + Succinic semialdehyde → 2 H+ + NADH + Succinate  (cytosol)
   Genes: k141_127_16 or k141_21_47 or k141_254_27 or k141_66_4
   Rhea 13217, 13218; KEGG R00713; MetaNetX MNXR104540

32. Succinate-semialdehyde dehydrogenase (NADP), EC 1.2.1.16, 1.2.1.79
   H2O + NADP+ + Succinic semialdehyde → 2 H+ + NADPH + Succinate  (cytosol)
   Genes: k141_127_16 or k141_141_12 or k141_21_47 or k141_66_4
   Rhea 13213, 13214; KEGG R00714; MetaNetX MNXR104541

33. Spermidine synthase, EC 2.5.1.16
   S-Adenosylmethioninamine + Putrescine → 5-Methylthioadenosine + H+ + Spermidine  (cytosol)
   Genes: k141_281_16
   Rhea 12721, 12722; KEGG R01920; MetaNetX MNXR95860

34. Methylthioadenosine nucleosidase, EC 3.2.2.16, 3.2.2.9
   5-Methylthioadenosine + H2O → 5-Methylthio-D-ribose + Adenine  (cytosol)
   Genes: k141_38_26
   Rhea 13617, 13618; KEGG R01401; MetaNetX MNXR101744

35. 5-methylthioribose kinase, EC 2.7.1.100
   5-Methylthio-D-ribose + ATP → 5-Methylthio-5-deoxy-D-ribose 1-phosphate + ADP + H+  (cytosol)
   Rhea 22312, 22313; KEGG R04143; MetaNetX MNXR101760

36. 5-methylthioribose-1-phosphate isomerase, EC 5.3.1.23
   5-Methylthio-5-deoxy-D-ribose 1-phosphate ⇌ 5-Methylthio-5-deoxy-D-ribulose 1-phosphate  (cytosol)
   Rhea 19989, 19990; KEGG R04420; MetaNetX MNXR101759

37. 5-Methylthio-5-deoxy-D-ribulose 1-phosphate dehydratase, EC 4.2.1.109
   5-Methylthio-5-deoxy-D-ribulose 1-phosphate → 2,3-diketo-5-methylthio-1-phosphopentane + H2O  (cytosol)
   Rhea 15549, 15550; KEGG R07392; MetaNetX MNXR125830

38. Glutathionylspermidine synthetase, EC 6.3.1.8, 6.3.1.9
   ATP + Reduced glutathione + Spermidine → ADP + Glutathionylspermidine + H+ + Phosphate  (cytosol)
   Genes: k141_135_3
   Rhea 21272, 21273; KEGG R01917; MetaNetX MNXR100438

39. Glutathionylspermidine amidase, EC 3.5.1.-, 3.5.1.78
   Glutathionylspermidine + H2O → Reduced glutathione + Spermidine  (cytosol)
   Genes: k141_135_3
   Rhea 17173, 17174; KEGG R01918; MetaNetX MNXR100437

40. Arginine racemase
   L-Arginine ⇌ D-Arginine  (cytosol)
   Genes: k141_88_20

41. Arginine succinyltransferase, EC 2.3.1.109
   L-Arginine + Succinyl-CoA → CoA + H+ + N2-Succinyl-L-arginine  (cytosol)
   Genes: k141_140_55
   Rhea 15185, 15186; KEGG R00832; MetaNetX MNXR96115

42. Succinylarginine dihydrolase, EC 3.5.3.23
   2 H2O + 2 H+ + N2-Succinyl-L-arginine → CO2 + 2 Ammonium + N2-Succinyl-L-ornithine  (cytosol)
   Genes: k141_140_53
   Rhea 19533, 19534; KEGG R04189; MetaNetX MNXR104239

43. Ornithine carbamoyltransferase  catabolic
   L-Citrulline + H+ + Phosphate → Carbamoyl phosphate + Ornithine  (cytosol)
   Genes: k141_308_15

44. Ornithine Decarboxylase, EC 4.1.1.17
   H+ + Ornithine → CO2 + Putrescine  (cytosol)
   Genes: k141_29_5 or k141_314_44
   Rhea 22964, 22965; KEGG R00670; MetaNetX MNXR102209

45. Adenosylmethionine decarboxylase, EC 4.1.1.50
   S-Adenosyl-L-methionine + H+ → S-Adenosylmethioninamine + CO2  (cytosol)
   Genes: k141_281_17
   Rhea 15981, 15982; KEGG R00178; MetaNetX MNXR95455

46. Aminopeptidase (pro-gly)
   H2O + L-Prolinylglycine → Glycine + L-Proline  (cytosol)
   Genes: k141_23_24 or k141_278_24 or k141_307_2 or k141_308_9
   Rhea 28799, 28800; MetaNetX MNXR95829

47. Arginine decarboxylase, EC 4.1.1.19
   L-Arginine + H+ → Agmatine + CO2  (periplasm)
   Genes: k141_29_32
   Rhea 17641, 17642; KEGG R00566; MetaNetX MNXR95940

48. Carbamoyl-phosphate synthase (glutamine-hydrolysing), EC 6.3.5.5
   2 ATP + L-Glutamine + H2O + Bicarbonate → 2 ADP + Carbamoyl phosphate + L-Glutamate + 2 H+ + Phosphate  (cytosol)
   Genes: k141_257_6 or k141_325_78 or k141_325_79 or (k141_325_78 and k141_325_79)
   Rhea 18633, 18634; KEGG R00575; MetaNetX MNXR96485

49. Oxoarginine decarboxylase, EC 4.1.1.75
   2-Oxoarginine + H+ → CO2 + 4-Guanidinobutanal  (cytosol)
   Rhea 11340, 11341; KEGG R03178; MetaNetX MNXR102132

50. 4 Guanidinobutanoate, EC 1.2.1.54
   4-Guanidinobutanal + H2O + NAD+ → 4 Guanidinobutanoate + 2 H+ + NADH  (cytosol)
   Genes: k141_300_51
   Rhea 14381, 14382; KEGG R03177; MetaNetX MNXR100083

51. 4-Guanidinobutanoate amidinohydrolase, EC 3.5.3.7
   4 Guanidinobutanoate + H2O → 4-Aminobutanoate + Urea  (cytosol)
   Genes: k141_29_34
   Rhea 19501, 19502; KEGG R01990; MetaNetX MNXR100467

52. L hydroxyproline reductase  NAD, EC 1.5.1.12, 1.5.1.2
   L 1 Pyrroline 3 hydroxy 5 carboxylate + 2 H+ + NADH → Trans 4 Hydroxy L proline + NAD+  (cytosol)
   Genes: k141_263_38
   KEGG R03291; MetaNetX MNXR100698

53. L hydroxyproline reductase  NADP, EC 1.5.1.12, 1.5.1.2
   L 1 Pyrroline 3 hydroxy 5 carboxylate + 2 H+ + NADPH ⇌ Trans 4 Hydroxy L proline + NADP+  (cytosol)
   Genes: k141_263_38
   KEGG R03293; MetaNetX MNXR100699

54. Trans-4-Hydroxy-L-proline:NAD+ 5-oxidoreductase Arginine and proline metabolism EC:1.5.1.2, EC 1.5.1.12
   Trans 4 Hydroxy L proline + NAD+ ⇌ L 1 Pyrroline 3 hydroxy 5 carboxylate + 2 H+ + NADH  (cytosol)
   Genes: k141_284_121
   KEGG R03291; MetaNetX MNXR100698

55. L-1-pyrroline-3-hydroxy-5-carboxylate dehydrogenase, EC 1.2.1.88, 1.5.1.12
   L 1 Pyrroline 3 hydroxy 5 carboxylate + 2 H2O + NAD+ → L erythro 4 Hydroxyglutamate + H+ + NADH  (cytosol)
   Genes: k141_284_121
   Rhea 31155, 31156; KEGG R04444; MetaNetX MNXR102616

56. PY5CCR
   L 1 Pyrroline 3 hydroxy 5 carboxylate + NADH + 2 H+ → Trans 4 Hydroxy L proline + NAD+  (cytosol)
   Genes: k141_263_38

57. PY5CCR2
   L 1 Pyrroline 3 hydroxy 5 carboxylate + NADPH + 2 H+ → Trans 4 Hydroxy L proline + NADP+  (cytosol)
   Genes: k141_263_38

58. PY5CDHE
   L 1 Pyrroline 3 hydroxy 5 carboxylate + 2 H2O + NADP+ → L erythro 4 Hydroxyglutamate + H+ + NADPH  (cytosol)
   Genes: k141_284_121